Path2Models BMID000000142295: Citrate cycle (TCA cycle)
Organism: Helicobacter cetorum (strain ATCC BAA-429 / MIT 00-7128)
21 reactions and 16 genes.
The model assigns no subsystems; reactions are grouped by the KEGG pathway of their KEGG reaction, so a group may be only a fragment of its pathway. Arrows are two-way because the pipeline did not curate directions.

1. oxalosuccinate carboxy-lyase (2-oxoglutarate-forming), EC 1.1.1.41, 1.1.1.42, 4.1.1.-
   H(+) + oxalatosuccinate(3-) <=> CO(2) + 2-oxoglutarate  (intracellular)
   Genes: HCW_00235
   KEGG R00268

2. 2-oxoglutarate:ferredoxin oxidoreductase (decarboxylating), EC 1.2.7.3
   2 H(+) + CO(2) + 2 reduced ferredoxin + succinyl-CoA(5-) <=> CoA + 2 oxidized ferredoxin + 2-oxoglutarate  (intracellular)
   Genes: HCW_06175 or HCW_06180 or HCW_06185 or HCW_06190
   KEGG R01197

3. Isocitrate:NAD+ oxidoreductase (decarboxylating), EC 1.1.1.286, 1.1.1.41
   NAD(+) + isocitrate(3-) <=> NADH(2-) + CO(2) + 2-oxoglutarate  (intracellular)
   Genes: HCW_00235
   KEGG R00709

4. R00621, EC 1.2.4.2
   2 H(+) + 2-oxoglutarate + Thiamine diphosphate <=> CO(2) + 3-Carboxy-1-hydroxypropyl-ThPP  (intracellular)
   Genes: HCW_06175 or HCW_06180 or HCW_06185 or HCW_06190
   KEGG R00621

5. R03316, EC 1.2.4.2
   [Dihydrolipoyllysine-residue succinyltransferase] S-succinyldihydrolipoyllysine + Thiamine diphosphate <=> 3-Carboxy-1-hydroxypropyl-ThPP + Enzyme N6-(lipoyl)lysine  (intracellular)
   Genes: HCW_06175 or HCW_06180 or HCW_06185 or HCW_06190
   KEGG R03316

6. enzyme N6-(dihydrolipoyl)lysine:NAD+ oxidoreductase, EC 1.8.1.4
   H(+) + NADH(2-) + Enzyme N6-(lipoyl)lysine <=> dihydrolipoylprotein + NAD(+)  (intracellular)
   Genes: HCW_06175 or HCW_06180 or HCW_06185 or HCW_06190 or HCW_08665 or HCW_08670 or HCW_08675 or HCW_08680
   KEGG R07618

7. succinyl-CoA:enzyme N6-(dihydrolipoyl)lysine S-succinyltransferase, EC 2.3.1.61
   dihydrolipoylprotein + succinyl-CoA(5-) <=> CoA + [Dihydrolipoyllysine-residue succinyltransferase] S-succinyldihydrolipoyllysine  (intracellular)
   Genes: HCW_06175 or HCW_06180 or HCW_06185 or HCW_06190
   KEGG R02570

8. acetyl-CoA:enzyme N6-(dihydrolipoyl)lysine S-acetyltransferase, EC 2.3.1.12
   dihydrolipoylprotein + acetyl-CoA(4-) <=> CoA + [Dihydrolipoyllysine-residue acetyltransferase] S-acetyldihydrolipoyllysine  (intracellular)
   Genes: HCW_08665 or HCW_08670 or HCW_08675 or HCW_08680
   KEGG R02569

9. R03270, EC 1.2.4.1
   H(+) + [Dihydrolipoyllysine-residue acetyltransferase] S-acetyldihydrolipoyllysine + Thiamine diphosphate <=> 2-Hydroxyethyl-ThPP + Enzyme N6-(lipoyl)lysine  (intracellular)
   Genes: HCW_08665 or HCW_08670 or HCW_08675 or HCW_08680
   KEGG R03270

10. pyruvate:thiamin diphosphate acetaldehydetransferase (decarboxylating), EC 1.2.4.1, 2.2.1.6, 4.1.1.1
   H(+) + H(+) + pyruvate + Thiamine diphosphate <=> CO(2) + 2-Hydroxyethyl-ThPP  (intracellular)
   Genes: HCW_08665 or HCW_08670 or HCW_08675 or HCW_08680
   KEGG R00014

11. pyruvate:ferredoxin 2-oxidoreductase (CoA-acetylating), EC 1.2.7.-, 1.2.7.1
   H(+) + CO(2) + reduced ferredoxin + acetyl-CoA(4-) <=> CoA + oxidized ferredoxin + pyruvate  (intracellular)
   Genes: HCW_08665 or HCW_08670 or HCW_08675 or HCW_08680
   KEGG R01196

12. ATP:oxaloacetate carboxy-lyase (transphosphorylating;phosphoenolpyruvate-forming), EC 4.1.1.49
   CO(2) + ADP + phosphoenolpyruvate <=> ATP + oxaloacetate  (intracellular)
   Genes: HCW_04530
   KEGG R00341

13. acetyl-CoA:oxaloacetate C-acetyltransferase (thioester-hydrolysing), EC 2.3.3.1, 2.3.3.3, 4.1.3.7
   H2O + acetyl-CoA(4-) + oxaloacetate <=> H(+) + CoA + citrate  (intracellular)
   Genes: HCW_00245
   KEGG R00351

14. citrate hydro-lyase (cis-aconitate-forming), EC 4.2.1.3, 4.2.1.4
   H2O + cis-aconitate(3-) <=> citrate  (intracellular)
   Genes: HCW_06900
   KEGG R01325

15. acetyl-CoA:oxaloacetate C-acetyltransferase [(pro-S)-carboxymethyl-forming, ADP-phosphorylating], EC 2.3.3.8, 4.1.3.6
   CoA + citrate + ATP <=> acetyl-CoA(4-) + oxaloacetate + ADP + phosphate  (intracellular)
   Genes: HCW_00245
   KEGG R00352

16. GTP:oxaloacetate carboxy-lyase (adding GTP;phosphoenolpyruvate-forming), EC 4.1.1.32
   H(+) + oxaloacetate + GTP <=> CO(2) + GDP(2-) + phosphoenolpyruvate  (intracellular)
   Genes: HCW_04530
   KEGG R00431

17. ITP:oxaloacetate carboxy-lyase (adding ITP; phosphoenolpyruvate-forming), EC 4.1.1.32, 4.1.1.49
   H(+) + CO(2) + phosphoenolpyruvate + IDP <=> ITP(3-) + oxaloacetate  (intracellular)
   Genes: HCW_04530
   KEGG R00726

18. Isocitrate:NADP+ oxidoreductase, EC 1.1.1.42
   H(+) + oxalatosuccinate(3-) + NADPH <=> NADP(+) + isocitrate(3-)  (intracellular)
   Genes: HCW_00235
   KEGG R01899

19. isocitrate hydro-lyase (cis-aconitate-forming), EC 4.2.1.3
   H2O + cis-aconitate(3-) <=> isocitrate(3-)  (intracellular)
   Genes: HCW_06900
   KEGG R01900

20. Succinate:ubiquinone oxidoreductase, EC 1.3.5.1
   succinate(2-) + Ubiquinone <=> Ubiquinol + fumarate(2-)  (intracellular)
   Genes: HCW_02975 or HCW_02980 or HCW_02985
   KEGG R02164

21. (S)-malate hydro-lyase (fumarate-forming), EC 4.2.1.2
   H2O + fumarate(2-) <=> (S)-malate  (intracellular)
   Genes: HCW_00790
   KEGG R01082